487.517 (emmamglass/PATHGENN): Pentose phosphate pathway
Organism: Neisseria meningitidis
16 reactions and 16 genes.
The model file names no subsystems; reactions are grouped by the subsystem or pathway that their identifiers have in BiGG, VMH, KEGG or MetaCyc, so a group may be only a fragment of its pathway.
The model names genes by KEGG entries, such as nmq:NMBM04240196_0812. These are probably homologs, not this organism's own genes.

1. 2-Dehydro-3-Deoxy-D-Gluconate-6-Phosphate D-Glyceraldehyde-3-Phosphate-Lyase (rxn03884_c), EC 4.1.2.-, 4.1.2.14
   2-Keto-3-deoxy-6-phosphogluconate ⇌ Pyruvate + Glyceraldehyde3-phosphate  (cytosol)
   Genes: nmq:NMBM04240196_0812

2. Transaldolase (rxn33318_c), EC 2.2.1.2
   Glyceraldehyde3-phosphate + Sedoheptulose7-phosphate ⇌ D-fructose-6-phosphate + D-Erythrose4-phosphate  (cytosol)
   Genes: nma:NMA2136

3. D-Fructose 6-phosphate:D-glyceraldehyde-3-phosphate glycolaldehyde transferase (rxn27536_c), EC 2.2.1.1
   D-Xylulose5-phosphate + D-Erythrose4-phosphate ⇌ Glyceraldehyde3-phosphate + 6-O-phosphonato-beta-D-fructofuranose  (cytosol)
   Genes: nmx:NMA510612_1862

4. Transketolase (rxn34273_c), EC 2.2.1.1
   D-Xylulose5-phosphate + alpha-D-Ribose 5-phosphate ⇌ Glyceraldehyde3-phosphate + Sedoheptulose7-phosphate  (cytosol)
   Genes: nmx:NMA510612_1862

5. Ribokinase (rxn33469_c), EC 2.7.1.15
   D-Ribose + ATP ⇌ ADP + H+ + ribose-5-phosphate  (cytosol)
   Genes: pmr:PMI1528

6. 5-phosphoribose pyrophosphorylase (rxn38273_c), EC 2.7.6.1
   ribose-5-phosphate + ATP ⇌ AMP + H+ + PRPP  (cytosol)
   Genes: nme:NMB0875

7. 5-phosphoribose isomerase (rxn38284_c), EC 5.3.1.6
   ribose-5-phosphate ⇌ D-Ribulose5-phosphate  (cytosol)
   Genes: nmp:NMBB_1737

8. Erythrose-4-Phosphate Epimerase (rxn28146_c), EC 5.1.3.1
   D-Ribulose5-phosphate ⇌ D-Xylulose5-phosphate  (cytosol)
   Genes: nmh:NMBH4476_0969

9. Phosphogluconate Dehydrogenase (Decarboxylating) (rxn38009_c), EC 1.1.1.351, 1.1.1.44
   NADP + 6-Phospho-D-gluconate ⇌ NADPH + CO2 + D-Ribulose5-phosphate  (cytosol)
   Genes: nma:NMA0262

10. Deoxyribokinase (rxn01987_c), EC 2.7.1.15
   deoxyribose-5-phosphate + ADP + H+ ⇌ Thyminose + ATP  (cytosol)
   Genes: pmr:PMI1528

11. Phosphoglucomutase (rxn34262_c), EC 5.4.2.2, 5.4.2.7
   Ribose 1-phosphate ⇌ alpha-D-Ribose 5-phosphate  (cytosol)
   Genes: nmx:NMA510612_1122 or salx:SALLE_v1c03860

12. 6-phosphoglucose dehydrogenase (rxn38115_c), EC 1.1.1.49
   NADP + beta-D-Glucose 6-phosphate ⇌ 6-phospho-D-glucono-1-5-lactone + NADPH + H+  (cytosol)
   Genes: nmw:NMAA_1118

13. 6-Phosphogluconolactonase (rxn19018_c), EC 3.1.1.31
   H2O + 6-phospho-D-glucono-1-5-lactone ⇌ 6-Phospho-D-gluconate + H+  (cytosol)
   Genes: nme:NMB1391

14. Gluconokinase (rxn34226_c), EC 2.7.1.12
   GLCN + ATP ⇌ ADP + H+ + 6-Phospho-D-gluconate  (cytosol)
   Genes: nme:NMB2028

15. 6-Phospho-D-gluconate hydro-lyase(2-dehydro-3-deoxy-6-phospho-D-gluconate-forming) (rxn15296_c), EC 4.2.1.12
   6-Phospho-D-gluconate → 2-Dehydro-3-deoxy-D-galactonate 6-phosphate + H2O  (cytosol)
   Genes: nmw:NMAA_1119

16. ATP:(R)-glycerate 2-phosphotransferase (rxn27876_c), EC 2.7.1.-, 2.7.1.165, 2.7.1.31
   ATP + Glycerate ⇌ ADP + H+ + 2-Phospho-D-glycerate  (cytosol)
   Genes: nmx:NMA510612_1629 or tni:TVNIR_3182

Genes: nma:NMA2136, nmq:NMBM04240196_0812, nme:NMB0875, pmr:PMI1528, nmx:NMA510612_1122, salx:SALLE_v1c03860, nmw:NMAA_1118, nmx:NMA510612_1629, tni:TVNIR_3182, nmh:NMBH4476_0969, nmp:NMBB_1737, nme:NMB1391, nmx:NMA510612_1862, nme:NMB2028, nma:NMA0262, nmw:NMAA_1119